Generic genome-scale metabolic model of Homo sapiens (QuantitativeBiology/ai-hackathon-humangem): Protein assembly
Organism: Homo sapiens
24 reactions and 13 genes.

reaction | equation | compartment | EC | gene rule | PMID
albumin (glycyl-tRNA(gly)) | 1827 ATP + 13 glycyl-tRNA(gly) + 1828 H2O + 63 L-alanyl-tRNA(ala) + 27 L-arginyl-tRNA(arg) + 17 L-asparaginyl-tRNA(asn) + 36 L-aspartyl-tRNA(asp) + 35 L-cysteinyl-tRNA(cys) + 20 L-glutaminyl-tRNA(gln) + 62 L-glutamyl-tRNA(glu) + 16 L-histidyl-tRNA(his) + 9 L-isoleucyl-tRNA(ile) + 64 L-leucyl-tRNA(leu) + 60 L-lysyl-tRNA(lys) + 7 L-methionyl-tRNA(met) + 35 L-phenylalanyl-tRNA(phe) + 24 L-prolyl-tRNA(pro) + 28 L-seryl-tRNA(ser) + 29 L-threonyl-tRNA(thr) + 2 L-tryptophanyl-tRNA(trp) + 19 L-tyrosyl-tRNA(tyr) + 43 L-valyl-tRNA(val) -> 1827 ADP + albumin + 2425 H+ + 1827 Pi + 63 tRNA(ala) + 27 tRNA(arg) + 17 tRNA(asn) + 36 tRNA(asp) + 35 tRNA(cys) + 20 tRNA(gln) + 62 tRNA(glu) + 13 tRNA(gly) + 16 tRNA(his) + 9 tRNA(ile) + 64 tRNA(leu) + 60 tRNA(lys) + 7 tRNA(met) + 35 tRNA(phe) + 24 tRNA(pro) + 28 tRNA(ser) + 29 tRNA(thr) + 2 tRNA(trp) + 19 tRNA(tyr) + 43 tRNA(val) | cytosol | - | ALB | -
serpin (glycyl-tRNA(gly)) | 1269 ATP + 16 glycyl-tRNA(gly) + 1270 H2O + 34 L-alanyl-tRNA(ala) + 16 L-arginyl-tRNA(arg) + 19 L-asparaginyl-tRNA(asn) + 25 L-aspartyl-tRNA(asp) + 3 L-cysteinyl-tRNA(cys) + 17 L-glutaminyl-tRNA(gln) + 29 L-glutamyl-tRNA(glu) + 9 L-histidyl-tRNA(his) + 20 L-isoleucyl-tRNA(ile) + 59 L-leucyl-tRNA(leu) + 26 L-lysyl-tRNA(lys) + 14 L-methionyl-tRNA(met) + 25 L-phenylalanyl-tRNA(phe) + 16 L-prolyl-tRNA(pro) + 30 L-seryl-tRNA(ser) + 29 L-threonyl-tRNA(thr) + 3 L-tryptophanyl-tRNA(trp) + 9 L-tyrosyl-tRNA(tyr) + 24 L-valyl-tRNA(val) -> 1269 ADP + antichymotrypsin + 1680 H+ + 1269 Pi + 34 tRNA(ala) + 16 tRNA(arg) + 19 tRNA(asn) + 25 tRNA(asp) + 3 tRNA(cys) + 17 tRNA(gln) + 29 tRNA(glu) + 16 tRNA(gly) + 9 tRNA(his) + 20 tRNA(ile) + 59 tRNA(leu) + 26 tRNA(lys) + 14 tRNA(met) + 25 tRNA(phe) + 16 tRNA(pro) + 30 tRNA(ser) + 29 tRNA(thr) + 3 tRNA(trp) + 9 tRNA(tyr) + 24 tRNA(val) | cytosol | - | SERPINA3 | -
serpin (glycyl-tRNA(gly)) | 1254 ATP + 24 glycyl-tRNA(gly) + 1255 H2O + 26 L-alanyl-tRNA(ala) + 7 L-arginyl-tRNA(arg) + 19 L-asparaginyl-tRNA(asn) + 24 L-aspartyl-tRNA(asp) + 3 L-cysteinyl-tRNA(cys) + 18 L-glutaminyl-tRNA(gln) + 32 L-glutamyl-tRNA(glu) + 13 L-histidyl-tRNA(his) + 20 L-isoleucyl-tRNA(ile) + 51 L-leucyl-tRNA(leu) + 34 L-lysyl-tRNA(lys) + 10 L-methionyl-tRNA(met) + 27 L-phenylalanyl-tRNA(phe) + 19 L-prolyl-tRNA(pro) + 25 L-seryl-tRNA(ser) + 30 L-threonyl-tRNA(thr) + 3 L-tryptophanyl-tRNA(trp) + 6 L-tyrosyl-tRNA(tyr) + 27 L-valyl-tRNA(val) -> 1254 ADP + antitrypsin + 1657 H+ + 1254 Pi + 26 tRNA(ala) + 7 tRNA(arg) + 19 tRNA(asn) + 24 tRNA(asp) + 3 tRNA(cys) + 18 tRNA(gln) + 32 tRNA(glu) + 24 tRNA(gly) + 13 tRNA(his) + 20 tRNA(ile) + 51 tRNA(leu) + 34 tRNA(lys) + 10 tRNA(met) + 27 tRNA(phe) + 19 tRNA(pro) + 25 tRNA(ser) + 30 tRNA(thr) + 3 tRNA(trp) + 6 tRNA(tyr) + 27 tRNA(val) | cytosol | - | SERPINA1 | -
apolipoprotein B (glycyl-tRNA(gly)) | 13683 ATP + 207 glycyl-tRNA(gly) + 13684 H2O + 275 L-alanyl-tRNA(ala) + 150 L-arginyl-tRNA(arg) + 247 L-asparaginyl-tRNA(asn) + 233 L-aspartyl-tRNA(asp) + 25 L-cysteinyl-tRNA(cys) + 230 L-glutaminyl-tRNA(gln) + 298 L-glutamyl-tRNA(glu) + 115 L-histidyl-tRNA(his) + 285 L-isoleucyl-tRNA(ile) + 533 L-leucyl-tRNA(leu) + 357 L-lysyl-tRNA(lys) + 79 L-methionyl-tRNA(met) + 224 L-phenylalanyl-tRNA(phe) + 171 L-prolyl-tRNA(pro) + 392 L-seryl-tRNA(ser) + 300 L-threonyl-tRNA(thr) + 37 L-tryptophanyl-tRNA(trp) + 151 L-tyrosyl-tRNA(tyr) + 252 L-valyl-tRNA(val) -> 13683 ADP + apoB100 + 18220 H+ + 13683 Pi + 275 tRNA(ala) + 150 tRNA(arg) + 247 tRNA(asn) + 233 tRNA(asp) + 25 tRNA(cys) + 230 tRNA(gln) + 298 tRNA(glu) + 207 tRNA(gly) + 115 tRNA(his) + 285 tRNA(ile) + 533 tRNA(leu) + 357 tRNA(lys) + 79 tRNA(met) + 224 tRNA(phe) + 171 tRNA(pro) + 392 tRNA(ser) + 300 tRNA(thr) + 37 tRNA(trp) + 151 tRNA(tyr) + 252 tRNA(val) | cytosol | - | APOB | -
glycyl-tRNA(gly) phosphorylation | 372 ATP + 6 glycyl-tRNA(gly) + 373 H2O + 11 L-alanyl-tRNA(ala) + 9 L-arginyl-tRNA(arg) + L-asparaginyl-tRNA(asn) + 8 L-aspartyl-tRNA(asp) + 2 L-cysteinyl-tRNA(cys) + 7 L-glutaminyl-tRNA(gln) + 5 L-glutamyl-tRNA(glu) + L-histidyl-tRNA(his) + 4 L-isoleucyl-tRNA(ile) + 20 L-leucyl-tRNA(leu) + 4 L-lysyl-tRNA(lys) + 5 L-methionyl-tRNA(met) + 3 L-phenylalanyl-tRNA(phe) + 9 L-prolyl-tRNA(pro) + 8 L-seryl-tRNA(ser) + 6 L-threonyl-tRNA(thr) + 4 L-tyrosyl-tRNA(tyr) + 11 L-valyl-tRNA(val) -> 372 ADP + apo-[ACP] + 496 H+ + 372 Pi + 11 tRNA(ala) + 9 tRNA(arg) + tRNA(asn) + 8 tRNA(asp) + 2 tRNA(cys) + 7 tRNA(gln) + 5 tRNA(glu) + 6 tRNA(gly) + tRNA(his) + 4 tRNA(ile) + 20 tRNA(leu) + 4 tRNA(lys) + 5 tRNA(met) + 3 tRNA(phe) + 9 tRNA(pro) + 8 tRNA(ser) + 6 tRNA(thr) + 4 tRNA(tyr) + 11 tRNA(val) | cytosol | - | - | -
glycyl-tRNA(gly) phosphorylation | 261 ATP + 3 glycyl-tRNA(gly) + 262 H2O + 3 L-alanyl-tRNA(ala) + L-arginyl-tRNA(arg) + L-asparaginyl-tRNA(asn) + 13 L-aspartyl-tRNA(asp) + L-cysteinyl-tRNA(cys) + 3 L-glutaminyl-tRNA(gln) + 9 L-glutamyl-tRNA(glu) + L-histidyl-tRNA(his) + 8 L-isoleucyl-tRNA(ile) + 10 L-leucyl-tRNA(leu) + 7 L-lysyl-tRNA(lys) + 5 L-methionyl-tRNA(met) + 3 L-phenylalanyl-tRNA(phe) + 5 L-prolyl-tRNA(pro) + 3 L-seryl-tRNA(ser) + L-threonyl-tRNA(thr) + 4 L-tyrosyl-tRNA(tyr) + 6 L-valyl-tRNA(val) -> 261 ADP + 334 H+ + mitoApo-[ACP] + 261 Pi + 3 tRNA(ala) + tRNA(arg) + tRNA(asn) + 13 tRNA(asp) + tRNA(cys) + 3 tRNA(gln) + 9 tRNA(glu) + 3 tRNA(gly) + tRNA(his) + 8 tRNA(ile) + 10 tRNA(leu) + 7 tRNA(lys) + 5 tRNA(met) + 3 tRNA(phe) + 5 tRNA(pro) + 3 tRNA(ser) + tRNA(thr) + 4 tRNA(tyr) + 6 tRNA(val) | cytosol | - | - | -
apolipoprotein C1 (glycyl-tRNA(gly)) | 249 ATP + 3 glycyl-tRNA(gly) + 250 H2O + 5 L-alanyl-tRNA(ala) + 4 L-arginyl-tRNA(arg) + L-asparaginyl-tRNA(asn) + 4 L-aspartyl-tRNA(asp) + 3 L-glutaminyl-tRNA(gln) + 8 L-glutamyl-tRNA(glu) + 4 L-isoleucyl-tRNA(ile) + 12 L-leucyl-tRNA(leu) + 9 L-lysyl-tRNA(lys) + 2 L-methionyl-tRNA(met) + 4 L-phenylalanyl-tRNA(phe) + 4 L-prolyl-tRNA(pro) + 9 L-seryl-tRNA(ser) + 3 L-threonyl-tRNA(thr) + L-tryptophanyl-tRNA(trp) + 7 L-valyl-tRNA(val) -> 249 ADP + apoC1 + 333 H+ + 249 Pi + 5 tRNA(ala) + 4 tRNA(arg) + tRNA(asn) + 4 tRNA(asp) + 3 tRNA(gln) + 8 tRNA(glu) + 3 tRNA(gly) + 4 tRNA(ile) + 12 tRNA(leu) + 9 tRNA(lys) + 2 tRNA(met) + 4 tRNA(phe) + 4 tRNA(pro) + 9 tRNA(ser) + 3 tRNA(thr) + tRNA(trp) + 7 tRNA(val) | cytosol | - | APOC1 | -
apolipoprotein C2 (glycyl-tRNA(gly)) | 303 ATP + 5 glycyl-tRNA(gly) + 304 H2O + 7 L-alanyl-tRNA(ala) + 2 L-arginyl-tRNA(arg) + L-asparaginyl-tRNA(asn) + 4 L-aspartyl-tRNA(asp) + 8 L-glutaminyl-tRNA(gln) + 8 L-glutamyl-tRNA(glu) + L-isoleucyl-tRNA(ile) + 15 L-leucyl-tRNA(leu) + 6 L-lysyl-tRNA(lys) + 3 L-methionyl-tRNA(met) + 4 L-phenylalanyl-tRNA(phe) + 5 L-prolyl-tRNA(pro) + 9 L-seryl-tRNA(ser) + 10 L-threonyl-tRNA(thr) + L-tryptophanyl-tRNA(trp) + 5 L-tyrosyl-tRNA(tyr) + 7 L-valyl-tRNA(val) -> 303 ADP + apoC2 + 400 H+ + 303 Pi + 7 tRNA(ala) + 2 tRNA(arg) + tRNA(asn) + 4 tRNA(asp) + 8 tRNA(gln) + 8 tRNA(glu) + 5 tRNA(gly) + tRNA(ile) + 15 tRNA(leu) + 6 tRNA(lys) + 3 tRNA(met) + 4 tRNA(phe) + 5 tRNA(pro) + 9 tRNA(ser) + 10 tRNA(thr) + tRNA(trp) + 5 tRNA(tyr) + 7 tRNA(val) | cytosol | - | APOC2 | -
apolipoprotein C3 (glycyl-tRNA(gly)) | 297 ATP + 3 glycyl-tRNA(gly) + 298 H2O + 15 L-alanyl-tRNA(ala) + 4 L-arginyl-tRNA(arg) + 7 L-aspartyl-tRNA(asp) + 6 L-glutaminyl-tRNA(gln) + 5 L-glutamyl-tRNA(glu) + L-histidyl-tRNA(his) + 11 L-leucyl-tRNA(leu) + 6 L-lysyl-tRNA(lys) + 3 L-methionyl-tRNA(met) + 4 L-phenylalanyl-tRNA(phe) + 3 L-prolyl-tRNA(pro) + 12 L-seryl-tRNA(ser) + 5 L-threonyl-tRNA(thr) + 3 L-tryptophanyl-tRNA(trp) + 2 L-tyrosyl-tRNA(tyr) + 9 L-valyl-tRNA(val) -> 297 ADP + apoC3 + 394 H+ + 297 Pi + 15 tRNA(ala) + 4 tRNA(arg) + 7 tRNA(asp) + 6 tRNA(gln) + 5 tRNA(glu) + 3 tRNA(gly) + tRNA(his) + 11 tRNA(leu) + 6 tRNA(lys) + 3 tRNA(met) + 4 tRNA(phe) + 3 tRNA(pro) + 12 tRNA(ser) + 5 tRNA(thr) + 3 tRNA(trp) + 2 tRNA(tyr) + 9 tRNA(val) | cytosol | - | APOC3 | -
fibrinogen alpha chain (glycyl-tRNA(gly)) | 8022 ATP + 262 glycyl-tRNA(gly) + 8023 H2O + 134 L-alanyl-tRNA(ala) + 134 L-arginyl-tRNA(arg) + 138 L-asparaginyl-tRNA(asn) + 176 L-aspartyl-tRNA(asp) + 48 L-cysteinyl-tRNA(cys) + 110 L-glutaminyl-tRNA(gln) + 186 L-glutamyl-tRNA(glu) + 62 L-histidyl-tRNA(his) + 104 L-isoleucyl-tRNA(ile) + 166 L-leucyl-tRNA(leu) + 154 L-lysyl-tRNA(lys) + 48 L-methionyl-tRNA(met) + 98 L-phenylalanyl-tRNA(phe) + 114 L-prolyl-tRNA(pro) + 278 L-seryl-tRNA(ser) + 182 L-threonyl-tRNA(thr) + 60 L-tryptophanyl-tRNA(trp) + 98 L-tyrosyl-tRNA(tyr) + 122 L-valyl-tRNA(val) -> 8022 ADP + fibrinogen + 10622 H+ + 8022 Pi + 134 tRNA(ala) + 134 tRNA(arg) + 138 tRNA(asn) + 176 tRNA(asp) + 48 tRNA(cys) + 110 tRNA(gln) + 186 tRNA(glu) + 262 tRNA(gly) + 62 tRNA(his) + 104 tRNA(ile) + 166 tRNA(leu) + 154 tRNA(lys) + 48 tRNA(met) + 98 tRNA(phe) + 114 tRNA(pro) + 278 tRNA(ser) + 182 tRNA(thr) + 60 tRNA(trp) + 98 tRNA(tyr) + 122 tRNA(val) | cytosol | - | FGA | -
glycyl-tRNA(gly) phosphorylation | 1218 ATP + 31 glycyl-tRNA(gly) + 1219 H2O + 30 L-alanyl-tRNA(ala) + 9 L-arginyl-tRNA(arg) + 21 L-asparaginyl-tRNA(asn) + 25 L-aspartyl-tRNA(asp) + 12 L-cysteinyl-tRNA(cys) + 17 L-glutaminyl-tRNA(gln) + 25 L-glutamyl-tRNA(glu) + 13 L-histidyl-tRNA(his) + 18 L-isoleucyl-tRNA(ile) + 31 L-leucyl-tRNA(leu) + 35 L-lysyl-tRNA(lys) + 5 L-methionyl-tRNA(met) + 8 L-phenylalanyl-tRNA(phe) + 21 L-prolyl-tRNA(pro) + 18 L-seryl-tRNA(ser) + 22 L-threonyl-tRNA(thr) + 8 L-tryptophanyl-tRNA(trp) + 21 L-tyrosyl-tRNA(tyr) + 36 L-valyl-tRNA(val) -> 1218 ADP + 1618 H+ + haptoglobin + 1218 Pi + 30 tRNA(ala) + 9 tRNA(arg) + 21 tRNA(asn) + 25 tRNA(asp) + 12 tRNA(cys) + 17 tRNA(gln) + 25 tRNA(glu) + 31 tRNA(gly) + 13 tRNA(his) + 18 tRNA(ile) + 31 tRNA(leu) + 35 tRNA(lys) + 5 tRNA(met) + 8 tRNA(phe) + 21 tRNA(pro) + 18 tRNA(ser) + 22 tRNA(thr) + 8 tRNA(trp) + 21 tRNA(tyr) + 36 tRNA(val) | cytosol | - | - | -
plasminogen (glycyl-tRNA(gly)) | 2430 ATP + 62 glycyl-tRNA(gly) + 2431 H2O + 37 L-alanyl-tRNA(ala) + 42 L-arginyl-tRNA(arg) + 40 L-asparaginyl-tRNA(asn) + 36 L-aspartyl-tRNA(asp) + 48 L-cysteinyl-tRNA(cys) + 31 L-glutaminyl-tRNA(gln) + 56 L-glutamyl-tRNA(glu) + 24 L-histidyl-tRNA(his) + 22 L-isoleucyl-tRNA(ile) + 48 L-leucyl-tRNA(leu) + 49 L-lysyl-tRNA(lys) + 11 L-methionyl-tRNA(met) + 21 L-phenylalanyl-tRNA(phe) + 69 L-prolyl-tRNA(pro) + 56 L-seryl-tRNA(ser) + 61 L-threonyl-tRNA(thr) + 19 L-tryptophanyl-tRNA(trp) + 30 L-tyrosyl-tRNA(tyr) + 48 L-valyl-tRNA(val) -> 2430 ADP + 3239 H+ + 2430 Pi + plasminogen + 37 tRNA(ala) + 42 tRNA(arg) + 40 tRNA(asn) + 36 tRNA(asp) + 48 tRNA(cys) + 31 tRNA(gln) + 56 tRNA(glu) + 62 tRNA(gly) + 24 tRNA(his) + 22 tRNA(ile) + 48 tRNA(leu) + 49 tRNA(lys) + 11 tRNA(met) + 21 tRNA(phe) + 69 tRNA(pro) + 56 tRNA(ser) + 61 tRNA(thr) + 19 tRNA(trp) + 30 tRNA(tyr) + 48 tRNA(val) | cytosol | 3.4.21.7 | PLG | -
coagulation factor II, thrombin (glycyl-tRNA(gly)) | 1866 ATP + 49 glycyl-tRNA(gly) + 1867 H2O + 42 L-alanyl-tRNA(ala) + 44 L-arginyl-tRNA(arg) + 25 L-asparaginyl-tRNA(asn) + 35 L-aspartyl-tRNA(asp) + 26 L-cysteinyl-tRNA(cys) + 26 L-glutaminyl-tRNA(gln) + 51 L-glutamyl-tRNA(glu) + 13 L-histidyl-tRNA(his) + 22 L-isoleucyl-tRNA(ile) + 51 L-leucyl-tRNA(leu) + 29 L-lysyl-tRNA(lys) + 9 L-methionyl-tRNA(met) + 21 L-phenylalanyl-tRNA(phe) + 33 L-prolyl-tRNA(pro) + 38 L-seryl-tRNA(ser) + 36 L-threonyl-tRNA(thr) + 14 L-tryptophanyl-tRNA(trp) + 21 L-tyrosyl-tRNA(tyr) + 37 L-valyl-tRNA(val) -> 1866 ADP + 2475 H+ + 1866 Pi + prothrombin + 42 tRNA(ala) + 44 tRNA(arg) + 25 tRNA(asn) + 35 tRNA(asp) + 26 tRNA(cys) + 26 tRNA(gln) + 51 tRNA(glu) + 49 tRNA(gly) + 13 tRNA(his) + 22 tRNA(ile) + 51 tRNA(leu) + 29 tRNA(lys) + 9 tRNA(met) + 21 tRNA(phe) + 33 tRNA(pro) + 38 tRNA(ser) + 36 tRNA(thr) + 14 tRNA(trp) + 21 tRNA(tyr) + 37 tRNA(val) | cytosol | 3.4.21.5 | F2 | -
transferrin receptor (glycyl-tRNA(gly)) | 2094 ATP + 52 glycyl-tRNA(gly) + 2095 H2O + 61 L-alanyl-tRNA(ala) + 27 L-arginyl-tRNA(arg) + 34 L-asparaginyl-tRNA(asn) + 45 L-aspartyl-tRNA(asp) + 40 L-cysteinyl-tRNA(cys) + 17 L-glutaminyl-tRNA(gln) + 42 L-glutamyl-tRNA(glu) + 19 L-histidyl-tRNA(his) + 15 L-isoleucyl-tRNA(ile) + 65 L-leucyl-tRNA(leu) + 58 L-lysyl-tRNA(lys) + 10 L-methionyl-tRNA(met) + 28 L-phenylalanyl-tRNA(phe) + 32 L-prolyl-tRNA(pro) + 41 L-seryl-tRNA(ser) + 30 L-threonyl-tRNA(thr) + 8 L-tryptophanyl-tRNA(trp) + 26 L-tyrosyl-tRNA(tyr) + 48 L-valyl-tRNA(val) -> MAM00186c + 2094 ADP + 2790 H+ + 2094 Pi + 61 tRNA(ala) + 27 tRNA(arg) + 34 tRNA(asn) + 45 tRNA(asp) + 40 tRNA(cys) + 17 tRNA(gln) + 42 tRNA(glu) + 52 tRNA(gly) + 19 tRNA(his) + 15 tRNA(ile) + 65 tRNA(leu) + 58 tRNA(lys) + 10 tRNA(met) + 28 tRNA(phe) + 32 tRNA(pro) + 41 tRNA(ser) + 30 tRNA(thr) + 8 tRNA(trp) + 26 tRNA(tyr) + 48 tRNA(val) | cytosol | - | TFRC | -
apolipoprotein E (glycyl-tRNA(gly)) | 951 ATP + 18 glycyl-tRNA(gly) + 952 H2O + 39 L-alanyl-tRNA(ala) + 34 L-arginyl-tRNA(arg) + L-asparaginyl-tRNA(asn) + 11 L-aspartyl-tRNA(asp) + 2 L-cysteinyl-tRNA(cys) + 32 L-glutaminyl-tRNA(gln) + 40 L-glutamyl-tRNA(glu) + 2 L-histidyl-tRNA(his) + 2 L-isoleucyl-tRNA(ile) + 41 L-leucyl-tRNA(leu) + 13 L-lysyl-tRNA(lys) + 8 L-methionyl-tRNA(met) + 4 L-phenylalanyl-tRNA(phe) + 8 L-prolyl-tRNA(pro) + 14 L-seryl-tRNA(ser) + 12 L-threonyl-tRNA(thr) + 8 L-tryptophanyl-tRNA(trp) + 4 L-tyrosyl-tRNA(tyr) + 24 L-valyl-tRNA(val) -> 951 ADP + apoE + 1264 H+ + 951 Pi + 39 tRNA(ala) + 34 tRNA(arg) + tRNA(asn) + 11 tRNA(asp) + 2 tRNA(cys) + 32 tRNA(gln) + 40 tRNA(glu) + 18 tRNA(gly) + 2 tRNA(his) + 2 tRNA(ile) + 41 tRNA(leu) + 13 tRNA(lys) + 8 tRNA(met) + 4 tRNA(phe) + 8 tRNA(pro) + 14 tRNA(ser) + 12 tRNA(thr) + 8 tRNA(trp) + 4 tRNA(tyr) + 24 tRNA(val) | cytosol | - | APOE | -
bone morphogenetic protein (glycyl-tRNA(gly)) | 801 ATP + 11 glycyl-tRNA(gly) + 802 H2O + 23 L-alanyl-tRNA(ala) + 17 L-arginyl-tRNA(arg) + 5 L-asparaginyl-tRNA(asn) + 16 L-aspartyl-tRNA(asp) + 19 L-glutaminyl-tRNA(gln) + 30 L-glutamyl-tRNA(glu) + 6 L-histidyl-tRNA(his) + 41 L-leucyl-tRNA(leu) + 22 L-lysyl-tRNA(lys) + 4 L-methionyl-tRNA(met) + 8 L-phenylalanyl-tRNA(phe) + 10 L-prolyl-tRNA(pro) + 16 L-seryl-tRNA(ser) + 12 L-threonyl-tRNA(thr) + 5 L-tryptophanyl-tRNA(trp) + 7 L-tyrosyl-tRNA(tyr) + 15 L-valyl-tRNA(val) -> 801 ADP + apoA1 + 1061 H+ + 801 Pi + 23 tRNA(ala) + 17 tRNA(arg) + 5 tRNA(asn) + 16 tRNA(asp) + 19 tRNA(gln) + 30 tRNA(glu) + 11 tRNA(gly) + 6 tRNA(his) + 41 tRNA(leu) + 22 tRNA(lys) + 4 tRNA(met) + 8 tRNA(phe) + 10 tRNA(pro) + 16 tRNA(ser) + 12 tRNA(thr) + 5 tRNA(trp) + 7 tRNA(tyr) + 15 tRNA(val) | cytosol | 3.4.24.19 | BMP1 | -
glycyl-tRNA(gly) phosphorylation | 315 ATP + 5 glycyl-tRNA(gly) + 316 H2O + 8 L-alanyl-tRNA(ala) + 3 L-asparaginyl-tRNA(asn) + 7 L-aspartyl-tRNA(asp) + 5 L-cysteinyl-tRNA(cys) + 5 L-glutaminyl-tRNA(gln) + 10 L-glutamyl-tRNA(glu) + L-histidyl-tRNA(his) + 4 L-isoleucyl-tRNA(ile) + 6 L-leucyl-tRNA(leu) + 12 L-lysyl-tRNA(lys) + 3 L-methionyl-tRNA(met) + 9 L-phenylalanyl-tRNA(phe) + 3 L-prolyl-tRNA(pro) + 7 L-seryl-tRNA(ser) + 4 L-threonyl-tRNA(thr) + L-tryptophanyl-tRNA(trp) + L-tyrosyl-tRNA(tyr) + 11 L-valyl-tRNA(val) -> 315 ADP + 415 H+ + 315 Pi + thioredoxin + 8 tRNA(ala) + 3 tRNA(asn) + 7 tRNA(asp) + 5 tRNA(cys) + 5 tRNA(gln) + 10 tRNA(glu) + 5 tRNA(gly) + tRNA(his) + 4 tRNA(ile) + 6 tRNA(leu) + 12 tRNA(lys) + 3 tRNA(met) + 9 tRNA(phe) + 3 tRNA(pro) + 7 tRNA(ser) + 4 tRNA(thr) + tRNA(trp) + tRNA(tyr) + 11 tRNA(val) | cytosol | - | - | 14702039, 15164053, 16097034, 1874447, 1998498, 2176490, 2785919, 3170595
glycyl-tRNA(gly) phosphorylation | 498 ATP + 10 glycyl-tRNA(gly) + 499 H2O + 11 L-alanyl-tRNA(ala) + 9 L-arginyl-tRNA(arg) + 4 L-asparaginyl-tRNA(asn) + 12 L-aspartyl-tRNA(asp) + 3 L-cysteinyl-tRNA(cys) + 10 L-glutaminyl-tRNA(gln) + 6 L-glutamyl-tRNA(glu) + 3 L-histidyl-tRNA(his) + 9 L-isoleucyl-tRNA(ile) + 15 L-leucyl-tRNA(leu) + 11 L-lysyl-tRNA(lys) + 4 L-methionyl-tRNA(met) + 6 L-phenylalanyl-tRNA(phe) + 12 L-prolyl-tRNA(pro) + 8 L-seryl-tRNA(ser) + 12 L-threonyl-tRNA(thr) + 2 L-tryptophanyl-tRNA(trp) + 2 L-tyrosyl-tRNA(tyr) + 17 L-valyl-tRNA(val) -> 498 ADP + 666 H+ + mitothioredoxin + 498 Pi + 11 tRNA(ala) + 9 tRNA(arg) + 4 tRNA(asn) + 12 tRNA(asp) + 3 tRNA(cys) + 10 tRNA(gln) + 6 tRNA(glu) + 10 tRNA(gly) + 3 tRNA(his) + 9 tRNA(ile) + 15 tRNA(leu) + 11 tRNA(lys) + 4 tRNA(met) + 6 tRNA(phe) + 12 tRNA(pro) + 8 tRNA(ser) + 12 tRNA(thr) + 2 tRNA(trp) + 2 tRNA(tyr) + 17 tRNA(val) | cytosol | - | - | 10591208, 12032145, 12080052, 15461802, 15489334, 16195549
glycyl-tRNA(gly) phosphorylation | 855 ATP + 21 glycyl-tRNA(gly) + 856 H2O + 21 L-alanyl-tRNA(ala) + 20 L-arginyl-tRNA(arg) + 11 L-asparaginyl-tRNA(asn) + 10 L-aspartyl-tRNA(asp) + 5 L-cysteinyl-tRNA(cys) + 17 L-glutaminyl-tRNA(gln) + 22 L-glutamyl-tRNA(glu) + 6 L-histidyl-tRNA(his) + 10 L-isoleucyl-tRNA(ile) + 31 L-leucyl-tRNA(leu) + 19 L-lysyl-tRNA(lys) + 12 L-methionyl-tRNA(met) + 6 L-phenylalanyl-tRNA(phe) + 12 L-prolyl-tRNA(pro) + 20 L-seryl-tRNA(ser) + 12 L-threonyl-tRNA(thr) + 5 L-tryptophanyl-tRNA(trp) + 4 L-tyrosyl-tRNA(tyr) + 21 L-valyl-tRNA(val) -> 855 ADP + 1147 H+ + 855 Pi + STAR + 21 tRNA(ala) + 20 tRNA(arg) + 11 tRNA(asn) + 10 tRNA(asp) + 5 tRNA(cys) + 17 tRNA(gln) + 22 tRNA(glu) + 21 tRNA(gly) + 6 tRNA(his) + 10 tRNA(ile) + 31 tRNA(leu) + 19 tRNA(lys) + 12 tRNA(met) + 6 tRNA(phe) + 12 tRNA(pro) + 20 tRNA(ser) + 12 tRNA(thr) + 5 tRNA(trp) + 4 tRNA(tyr) + 21 tRNA(val) | cytosol | - | - | -
glycyl-tRNA(gly) phosphorylation | 579 ATP + 13 glycyl-tRNA(gly) + 580 H2O + 10 L-alanyl-tRNA(ala) + 4 L-arginyl-tRNA(arg) + 3 L-asparaginyl-tRNA(asn) + 9 L-aspartyl-tRNA(asp) + 8 L-cysteinyl-tRNA(cys) + 4 L-glutaminyl-tRNA(gln) + 11 L-glutamyl-tRNA(glu) + 3 L-histidyl-tRNA(his) + 12 L-isoleucyl-tRNA(ile) + 28 L-leucyl-tRNA(leu) + 11 L-lysyl-tRNA(lys) + 4 L-methionyl-tRNA(met) + 5 L-phenylalanyl-tRNA(phe) + 19 L-prolyl-tRNA(pro) + 20 L-seryl-tRNA(ser) + 10 L-threonyl-tRNA(thr) + 3 L-tryptophanyl-tRNA(trp) + 4 L-tyrosyl-tRNA(tyr) + 12 L-valyl-tRNA(val) -> 579 ADP + GM2A + 767 H+ + 579 Pi + 10 tRNA(ala) + 4 tRNA(arg) + 3 tRNA(asn) + 9 tRNA(asp) + 8 tRNA(cys) + 4 tRNA(gln) + 11 tRNA(glu) + 13 tRNA(gly) + 3 tRNA(his) + 12 tRNA(ile) + 28 tRNA(leu) + 11 tRNA(lys) + 4 tRNA(met) + 5 tRNA(phe) + 19 tRNA(pro) + 20 tRNA(ser) + 10 tRNA(thr) + 3 tRNA(trp) + 4 tRNA(tyr) + 12 tRNA(val) | cytosol | - | - | -
glycyl-tRNA(gly) phosphorylation | 975 ATP + 28 glycyl-tRNA(gly) + 976 H2O + 38 L-alanyl-tRNA(ala) + 23 L-arginyl-tRNA(arg) + 5 L-asparaginyl-tRNA(asn) + 14 L-aspartyl-tRNA(asp) + 6 L-cysteinyl-tRNA(cys) + 7 L-glutaminyl-tRNA(gln) + 15 L-glutamyl-tRNA(glu) + 10 L-histidyl-tRNA(his) + 6 L-isoleucyl-tRNA(ile) + 37 L-leucyl-tRNA(leu) + 14 L-lysyl-tRNA(lys) + 14 L-methionyl-tRNA(met) + 10 L-phenylalanyl-tRNA(phe) + 26 L-prolyl-tRNA(pro) + 25 L-seryl-tRNA(ser) + 10 L-threonyl-tRNA(thr) + 3 L-tryptophanyl-tRNA(trp) + 14 L-tyrosyl-tRNA(tyr) + 20 L-valyl-tRNA(val) -> 975 ADP + apocytochrome-C + 1308 H+ + 975 Pi + 38 tRNA(ala) + 23 tRNA(arg) + 5 tRNA(asn) + 14 tRNA(asp) + 6 tRNA(cys) + 7 tRNA(gln) + 15 tRNA(glu) + 28 tRNA(gly) + 10 tRNA(his) + 6 tRNA(ile) + 37 tRNA(leu) + 14 tRNA(lys) + 14 tRNA(met) + 10 tRNA(phe) + 26 tRNA(pro) + 25 tRNA(ser) + 10 tRNA(thr) + 3 tRNA(trp) + 14 tRNA(tyr) + 20 tRNA(val) | cytosol | - | - | -
glycyl-tRNA(gly) phosphorylation | 1050 ATP + 18 glycyl-tRNA(gly) + 1051 H2O + 22 L-alanyl-tRNA(ala) + 12 L-arginyl-tRNA(arg) + 12 L-asparaginyl-tRNA(asn) + 26 L-aspartyl-tRNA(asp) + 6 L-cysteinyl-tRNA(cys) + 14 L-glutaminyl-tRNA(gln) + 15 L-glutamyl-tRNA(glu) + 9 L-histidyl-tRNA(his) + 12 L-isoleucyl-tRNA(ile) + 39 L-leucyl-tRNA(leu) + 18 L-lysyl-tRNA(lys) + 8 L-methionyl-tRNA(met) + 20 L-phenylalanyl-tRNA(phe) + 15 L-prolyl-tRNA(pro) + 31 L-seryl-tRNA(ser) + 25 L-threonyl-tRNA(thr) + 7 L-tryptophanyl-tRNA(trp) + 13 L-tyrosyl-tRNA(tyr) + 28 L-valyl-tRNA(val) -> 1050 ADP + glycogenin + 1389 H+ + 1050 Pi + 22 tRNA(ala) + 12 tRNA(arg) + 12 tRNA(asn) + 26 tRNA(asp) + 6 tRNA(cys) + 14 tRNA(gln) + 15 tRNA(glu) + 18 tRNA(gly) + 9 tRNA(his) + 12 tRNA(ile) + 39 tRNA(leu) + 18 tRNA(lys) + 8 tRNA(met) + 20 tRNA(phe) + 15 tRNA(pro) + 31 tRNA(ser) + 25 tRNA(thr) + 7 tRNA(trp) + 13 tRNA(tyr) + 28 tRNA(val) | cytosol | - | - | 10395894, 10721716, 15489334, 8602861, 8661012
glycyl-tRNA(gly) phosphorylation | 1425 ATP + 32 glycyl-tRNA(gly) + 1426 H2O + 34 L-alanyl-tRNA(ala) + 22 L-arginyl-tRNA(arg) + 20 L-asparaginyl-tRNA(asn) + 22 L-aspartyl-tRNA(asp) + 10 L-cysteinyl-tRNA(cys) + 13 L-glutaminyl-tRNA(gln) + 31 L-glutamyl-tRNA(glu) + 16 L-histidyl-tRNA(his) + 25 L-isoleucyl-tRNA(ile) + 38 L-leucyl-tRNA(leu) + 35 L-lysyl-tRNA(lys) + 7 L-methionyl-tRNA(met) + 21 L-phenylalanyl-tRNA(phe) + 20 L-prolyl-tRNA(pro) + 43 L-seryl-tRNA(ser) + 25 L-threonyl-tRNA(thr) + 9 L-tryptophanyl-tRNA(trp) + 17 L-tyrosyl-tRNA(tyr) + 35 L-valyl-tRNA(val) -> 1425 ADP + 1904 H+ + LPL + 1425 Pi + 34 tRNA(ala) + 22 tRNA(arg) + 20 tRNA(asn) + 22 tRNA(asp) + 10 tRNA(cys) + 13 tRNA(gln) + 31 tRNA(glu) + 32 tRNA(gly) + 16 tRNA(his) + 25 tRNA(ile) + 38 tRNA(leu) + 35 tRNA(lys) + 7 tRNA(met) + 21 tRNA(phe) + 20 tRNA(pro) + 43 tRNA(ser) + 25 tRNA(thr) + 9 tRNA(trp) + 17 tRNA(tyr) + 35 tRNA(val) | cytosol | - | - | -
PROTEIN_BS | 0.6 alanine + 0.377 arginine + 0.2881 asparagine + 0.359 aspartate + 0.145 cysteine + 0.386 glutamate + 0.322 glutamine + 0.538 glycine + 0.143 histidine + 0.324 isoleucine + 0.564 leucine + 0.57 lysine + 0.138 methionine + 0.219 phenylalanine + 0.313 proline + 0.43 serine + 0.386 threonine + 0.044 tryptophan + 0.182 tyrosine + 0.416 valine -> [protein] | cytosol | - | - | -

Genes: ALB, SERPINA3, SERPINA1, APOB, APOC1, APOC2, APOC3, FGA, PLG, F2, TFRC, APOE, BMP1